One subsystem of Hyphomicrobium-nitrativorans (paromita98/RECONSTRUCTION-OF-GENOME-SCALE-METABOLIC-MODEL), a genome-scale metabolic model of Hyphomicrobium nitrativorans: 3 reactions and 1 gene.

1. Succinyl-CoA:glycine C-succinyl-transferase(decarboxylating), EC 2.3.1.37
   H+ + Glycine + Succinyl-CoA → CO2 + 5-Aminolevulinate + CoA  (cytosol)
   Genes: NC_022997_1_1936407_1937606

2. Succinyl-CoA:glycine C-succinyl-transferase(decarboxylating), EC 2.3.1.37
   Glycine + Succinyl-CoA ⇌ CoA + 2-Amino-3-oxoadipate  (cytosol)
   Genes: NC_022997_1_1936407_1937606

3. Succinyl-CoA:glycine C-succinyl-transferase(decarboxylating), EC 2.3.1.37
   H+ + 2-Amino-3-oxoadipate → CO2 + 5-Aminolevulinate  (cytosol)
   Genes: NC_022997_1_1936407_1937606

Subsystem: 2-amino-3-hydroxycyclopent-2-enone biosynthesis